DNA replication - Mesorhizobium sp. J8
KEGG pathway mesj03030
Organism: Mesorhizobium sp. J8 (Prokaryotes > Bacteria > Alphaproteobacteria > Mesorhizobium)
Genes are placed on KEGG's reference pathway by orthology. The organism may not use every step.
Class: Genetic Information Processing > Replication and repair

Genes
MJ8_42630: DNA ligase [K01972; EC 6.5.1.2]
MJ8_22150: replicative DNA helicase [K02314; EC 5.6.2.3]
MJ8_49230: DNA primase [K02316; EC 2.7.7.101]
MJ8_55350: DNA polymerase I [K02335; EC 2.7.7.7]
MJ8_37960: DNA polymerase III subunit alpha [K02337; EC 2.7.7.7]
MJ8_08420: DNA polymerase III subunit beta [K02338; EC 2.7.7.7]
MJ8_22420: hypothetical protein [K02339; EC 2.7.7.7]
MJ8_63750: hypothetical protein [K02340; EC 2.7.7.7]
MJ8_33680: DNA polymerase III subunit gamma\/tau [K02341; EC 2.7.7.7]
MJ8_00050: DNA polymerase III subunit epsilon [K02342; EC 2.7.7.7]
MJ8_07830: DNA polymerase III subunit tau [K02343; EC 2.7.7.7]
MJ8_35420: single-strand DNA-binding protein [K03111]
MJ8_19620: ribonuclease HI [K03469; EC 3.1.26.4]
MJ8_18840: ribonuclease HII [K03470; EC 3.1.26.4]
